Cationic antimicrobial peptide (CAMP) resistance - Brevundimonas sp. LM2
KEGG pathway brl01503
Organism: Brevundimonas sp. LM2 (Prokaryotes > Bacteria > Alphaproteobacteria > Brevundimonas)
The steps and any description are KEGG's general ones. This genome's genes are matched to them by orthology.
Class: Human Diseases > Drug resistance: antimicrobial

Cationic antimicrobial peptides (CAMPs) play an important role in host defense against microbial infection and are key components of the innate immune response. These are found among all classes of life ranging from prokaryotes to humans. In addition to the natural peptides, thousands of synthetic variants have been produced. CAMPs weaken the integrity of the bacterial inner and outer membranes and subsequently kill bacterial cells. On the other hand, bacteria have developed a number of mechanisms against CAMPs. These resistance mechanisms include decreased affinity to CAMPs by substitution of anionic cell surface constituents with cationic molecules; biosynthesis and crosslinking of cell envelope components; external trapping mechanisms that bind or neutralize the CAMPs by direct secretion of proteins, or the release of CAMPs binding molecules from the host cell surface; membrane efflux pumps; and production of peptidases.

Interactions and regulation (reference wiring, genes placed by orthology):
* BZG35_05725 [prtC] inhibits LL-37.
* BZG35_07140 [acrA] binds BZG35_07145 [acrB].
* The complex of BZG35_07140 [acrA] + BZG35_07145 [acrB] binds BZG35_10625 [tolC].
* BZG35_11240 [lpxA] activates KDO2-lipid A.

Genes:
* BZG35_05725: hypothetical protein [K01406; EC 3.4.24.40]
* BZG35_08900: N-acetylmuramoyl-L-alanine amidase [K01448; EC 3.5.1.28]
* BZG35_04490: serine protease [K04771; EC 3.4.21.107]
* BZG35_01155: serine protease [K04771; EC 3.4.21.107]
* BZG35_09360: peptidylprolyl isomerase [K03767; EC 5.2.1.8]
* BZG35_10550: hypothetical protein [K03767; EC 5.2.1.8]
* BZG35_07140: efflux transporter periplasmic adaptor subunit [K03585]
* BZG35_07145: multidrug transporter AcrB [K18138]
* BZG35_10625: type I secretion protein TolC [K12340]
* BZG35_11240: acyl-[acyl-carrier-protein]--UDP-N-acetylglucosamine O-acyltransferase [K00677; EC 2.3.1.129]
